Cofactor and Prosthetic Group Metabolism in an organism or community that the file does not name
Subsystem of NP_bin_45_pep (JianfengLiu1/Biohydrogen_GEMs_iMeta), a genome-scale metabolic model of an organism or community that the file does not name. It holds 3 reactions and 3 genes.
The model file names no subsystems; reactions are grouped by the subsystem or pathway that their identifiers have in BiGG, VMH, KEGG or MetaCyc, so a group may be only a fragment of its pathway.

1. Nucleotide phosphatase
   Nicotinate D-ribonucleoside + Phosphate <-> Nicotinate + Alpha-D-Ribose 1-phosphate + H+  (cytosol)

2. Purine-nucleoside phosphorylase
   Phosphate + N Ribosylnicotinamide <-> Nicotinamide + Alpha-D-Ribose 1-phosphate + H+  (cytosol)

3. Hydrogen peroxide reductase (thioredoxin), EC 1.11.1.15, 1.11.1.16
   Hydrogen peroxide + Reduced thioredoxin -> 2 H2O + Oxidized thioredoxin  (cytosol)
   Genes: NP_bin_45_GM001121 or NP_bin_45_GM001352 or NP_bin_45_GM001434 or (NP_bin_45_GM001121 and NP_bin_45_GM001434)
   MetaNetX MNXR104815